Valine, leucine and isoleucine degradation in an organism or community that the file does not name
Subsystem of 161 (emmaatlls/git_repository_emma), a genome-scale metabolic model of an organism or community that the file does not name. It holds 10 reactions and 17 genes.
The model file names no subsystems; reactions are grouped by the subsystem or pathway that their identifiers have in BiGG, VMH, KEGG or MetaCyc, so a group may be only a fragment of its pathway.

1. 3-hydroxyacyl-CoA dehydratase (3-hydroxyisobutyryl-CoA) (mitochondria) (ECOAH12), EC 4.2.1.17
   2-Methylprop-2-enoyl-CoA + H2O -> (S)-3-Hydroxyisobutyryl-CoA  (cytosol)
   Genes: JKJGDJ_00416 or JKJGDJ_01743 or JKJGDJ_02156 or JKJGDJ_02336 or JKJGDJ_03728 or JKJGDJ_03917

2. 2 Methylprop 2 enoyl CoA  2 Methylbut 2 enoyl CoA (ECOAH9ir), EC 4.2.1.17
   Trans-2-Methylbut-2-enoyl-CoA + H2O -> (S)-3-Hydroxy-2-methylbutyryl-CoA  (cytosol)
   Genes: JKJGDJ_00416 or JKJGDJ_01600 or JKJGDJ_01743 or JKJGDJ_02156 or JKJGDJ_02336 or JKJGDJ_03728 or JKJGDJ_03916 or JKJGDJ_03917

3. 3 hydroxyacyl CoA dehydrogenase  2 Methylacetoacetyl CoA (HACD9), EC 1.1.1.178, 1.1.1.35
   (S)-3-Hydroxy-2-methylbutyryl-CoA + NAD+ <-> 2-Methyl-3-acetoacetyl-CoA + H+ + NADH  (cytosol)
   Genes: JKJGDJ_00416 or JKJGDJ_01649 or JKJGDJ_01851 or JKJGDJ_02159

4. 2-Methylacetyl-CoA thiolase (MACCOAT), EC 2.3.1.16, 2.3.1.9
   2-Methyl-3-acetoacetyl-CoA + CoA -> Acetyl-CoA + Propanoyl-CoA  (cytosol)
   Genes: JKJGDJ_02158

5. Methylcrotonoyl-CoA carboxylase (MCCC), EC 6.4.1.4
   3-Methylbut-2-enoyl-CoA + ATP + Bicarbonate -> 3-Methylglutaconyl-CoA + ADP + H+ + Phosphate  (cytosol)
   Genes: JKJGDJ_02582 or (JKJGDJ_02574 and JKJGDJ_02582)

6. Methylglutaconyl-CoA hydratase (MGCH), EC 4.2.1.18
   3-Methylglutaconyl-CoA + H2O <-> Hydroxymethylglutaryl CoA  (cytosol)
   Genes: JKJGDJ_02579

7. MCTC_1
   3-Methylbut-2-enoyl-CoA + ATP + Bicarbonate -> 3-Methylglutaconyl-CoA + ADP + Phosphate + H+  (cytosol)
   Genes: JKJGDJ_01149

8. 2-oxoisovalerate dehydrogenase (acylating; 4-methyl-2-oxopentaoate) (OIVD1r), EC 1.2.1.25
   4-Methyl-2-oxopentanoate + CoA + NAD+ <-> CO2 + Isovaleryl-CoA + NADH  (cytosol)
   Genes: JKJGDJ_05082

9. 2-oxoisovalerate dehydrogenase (acylating; 3-methyl-2-oxobutanoate) (OIVD2), EC 1.2.1.25
   3-Methyl-2-oxobutanoate + CoA + NAD+ -> CO2 + Isobutyryl-CoA + NADH  (cytosol)
   Genes: JKJGDJ_05082

10. 2-oxoisovalerate dehydrogenase (acylating; 3-methyl-2-oxopentanoate) (OIVD3), EC 1.2.1.25
   (S)-3-Methyl-2-oxopentanoate + CoA + NAD+ -> 2-Methylbutanoyl-CoA + CO2 + NADH  (cytosol)
   Genes: JKJGDJ_05082

Genes: JKJGDJ_00416, JKJGDJ_01743, JKJGDJ_02156, JKJGDJ_02336, JKJGDJ_03728, JKJGDJ_03917, JKJGDJ_01600, JKJGDJ_03916, JKJGDJ_01649, JKJGDJ_01851, JKJGDJ_02159, JKJGDJ_02158, JKJGDJ_02582, JKJGDJ_02574, JKJGDJ_01149, JKJGDJ_02579, JKJGDJ_05082